UDP-N-acetyl-D-galactosamine biosynthesis III in an organism or community that the file does not name
Subsystem of output (mishakula-group/BioEMMA_article), a genome-scale metabolic model of an organism or community that the file does not name. It holds 6 reactions and 2 genes.

- D-glucose-6-phosphate <-> D-fructose-6-phosphate in the cytosol. D-glucose-6-phosphate aldose-ketose-isomerase (EC 5.3.1.9), encoded by GJPNBCKF_01711.
- L-Glutamine + D-fructose-6-phosphate <-> L-Glutamate + D-Glucosamine phosphate in the cytosol. L-glutamine:D-fructose-6-phosphate isomerase (deaminating) (EC 2.6.1.16, 5.3.1.19), encoded by GJPNBCKF_02050.
- L-Glutamine + 6-O-phosphonato-beta-D-fructofuranose <-> L-Glutamate + D-Glucosamine phosphate in the cytosol. L-glutamine:D-fructose-6-phosphate isomerase (deaminating) (EC 2.6.1.16, 5.3.1.19), encoded by GJPNBCKF_02050.
- beta-D-Glucose 6-phosphate <-> D-fructose-6-phosphate in the cytosol. beta-D-Glucose 6-phosphate ketol-isomerase (EC 5.3.1.9), encoded by GJPNBCKF_01711.
- D-glucose-6-phosphate <-> beta-D-Glucose 6-phosphate in the cytosol. alpha-D-Glucose 6-phosphate ketol-isomerase (EC 5.3.1.9), encoded by GJPNBCKF_01711.
- 6-O-phosphonato-alpha-D-glucopyranose <-> 6-O-phosphonato-beta-D-fructofuranose in the cytosol. alpha-D-Glucose 6-phosphate ketol-isomerase (EC 5.3.1.9), encoded by GJPNBCKF_01711.